One subsystem of filtered-Reactions.tbl (DriesClose/Validation-PaRMMoSaHN), a genome-scale metabolic model of an organism or community that the file does not name: 10 reactions and 3 genes.

- 5-10-Methylenetetrahydrofolate + dUMP → Dihydrofolate + dTMP in the cytosol. 5,10-Methylenetetrahydrofolate:dUMP C-methyltransferase (EC 2.1.1.45), encoded by EABAIN_07955.
- 5-10-Methylenetetrahydrofolate + dUMP + FMNH2 ⇌ H+ + FMN + Tetrahydrofolate + dTMP in the cytosol. TMDSf (EC 2.1.1.45), encoded by EABAIN_07955.
- NAD + Tetrahydrofolate ⇌ H+ + NADH + Dihydrofolate in the cytosol. 5,6,7,8-Tetrahydrofolate:NAD+ oxidoreductase (EC 1.5.1.3, 1.5.1.4), encoded by EABAIN_06130.
- NADP + Tetrahydrofolate ⇌ H+ + NADPH + Dihydrofolate in the cytosol. 5,6,7,8-Tetrahydrofolate:NADP+ oxidoreductase (EC 1.5.1.3, 1.5.1.4), encoded by EABAIN_06130.
- NAD + Dihydrofolate ⇌ H+ + NADH + Folate in the cytosol. Dihydrofolate:NAD+ oxidoreductase (EC 1.5.1.3, 1.5.1.4), encoded by EABAIN_06130.
- H+ + NADPH + Folate → NADP + Dihydrofolate in the cytosol. Dihydrofolate:NADP+ oxidoreductase (EC 1.5.1.3, 1.5.1.4), encoded by EABAIN_06130.
- 2 H+ + 2 NADPH + Folate → 2 NADP + Tetrahydrofolate in the cytosol. 5,6,7,8-tetrahydrofolate:NADP+ oxidoreductase (EC 1.5.1.3, 1.5.1.4), encoded by EABAIN_06130.
- H2O + Glycine + 5-10-Methylenetetrahydrofolate ⇌ L-Serine + Tetrahydrofolate in the cytosol. 5,10-Methylenetetrahydrofolate:glycine hydroxymethyltransferase (EC 2.1.2.1), encoded by EABAIN_03080.
- L-Serine + H4MPT → H2O + Glycine + 5,10-Methylenetetrahydromethanopterin in the cytosol. 5,10-methylenetetrahydromethanopterin:glycine hydroxymethyltransferase (EC 2.1.2.1), encoded by EABAIN_03080. Closed in the default model.
- 2 H+ + 2 NADH + Folate → 2 NAD + Tetrahydrofolate in the cytosol. 5,6,7,8-Tetrahydrofolate:NAD+ oxidoreductase (EC 1.5.1.3, 1.5.1.4), encoded by EABAIN_06130.

Subsystem: dTMP de novo biosynthesis (mitochondrial)